A KEGG organism pathway
Organism: Capnocytophaga sp. H2931 (Prokaryotes > Bacteria > Bacteroidota > Capnocytophaga)
The steps and any description are KEGG's general ones. This genome's genes are matched to them by orthology.

## Reactions
* D-Glucose 1-phosphate => dTDP-glucose. dTTP + D-Glucose 1-phosphate <=> Diphosphate + dTDP-glucose (R02328, EC 2.7.7.24). Catalysed by glucose-1-phosphate thymidylyltransferase: rfbA (CGC52_03700).
* dTDP-glucose => dTDP-4-oxo-6-deoxy-D-glucose. dTDP-glucose <=> dTDP-4-oxo-6-deoxy-D-glucose + H2O (R06513, EC 4.2.1.46). Catalysed by dTDP-glucose 4,6-dehydratase: rfbB (CGC52_03725), CGC52_05990.

The pathway described above: Acarbose and validamycin biosynthesis - Capnocytophaga sp. H2931
KEGG pathway capq00525
Class: Metabolism > Biosynthesis of other secondary metabolites
